Reactions with no subsystem in an organism or community that the file does not name (part 2 of 6)
Subsystem of Terrimonas (asaldivar93/cobra), a genome-scale metabolic model of an organism or community that the file does not name. It holds 1161 reactions and 2631 genes.

- DTDPglucose → H2O + DTDP-4-dehydro-6-deoxy-D-glucose in the cytosol. _DTDPGLUCDEHYDRAT_RXN_Teas, encoded by G-14772 or G-14822 or G-14871 or G-14874 or G-14890 or G-15269 or G-15350 or G-16080 or G-17640 or G-17852 or G-17881 or G-27220 or G-12397 or G-44101 or G-44656 or EG11453 or EG12412.
- DTDP-4-dehydro-6-deoxy-D-glucose → DTDP-4-KETO-L-RHAMNOSE in the cytosol. _DTDPDEHYDRHAMEPIM_RXN_Teas, encoded by G-15270 or G-16081 or G-27221 or G-44657 or AT1G63000 or EG11979.
- DTDP-4-KETO-L-RHAMNOSE + NADPH + PROTON cy ⇌ Thymidine 5'-(trihydrogen diphosphate), P'-(6-deoxy-beta-L-mannopyranosyl) ester + NADP+ in the cytosol. _DTDPDEHYRHAMREDUCT_RXN_Teas, encoded by G-15271 or G-27222 or AT1G63000.
- DTDP-4-dehydro-6-deoxy-D-glucose + L-Glutamate ⇌ UIVJXHWSIFBBCY-FQLHZTMTSA-M + 2-Oxoglutarate in the cytosol. _RFFTRANS_RXN_Teas, encoded by EG11456.
- 2-Oxoglutarate + CoA + NAD+ → Succinyl-CoA + CO2 + NADH in the cytosol. _2OXOGLUTARATEDEH_RXN_Teas, encoded by EG10979 or EG10980 or EG10543 or HS01727 or HS04324 or HS02832 or SYNPCC7942_1198.
- L-Homoserine + Succinyl-CoA → O-Succinyl-L-homoserine + CoA in the cytosol. _HOMSUCTRAN_RXN_Teas, encoded by EG10581.
- O-Succinyl-L-homoserine + L-Cysteine → L-Cystathionine + Succinate + PROTON cy in the cytosol. _O_SUCCHOMOSERLYASE_RXN_Teas, encoded by HP0106 or YJR130C or EG10582.
- 2,3,4-saturated fatty acyl CoA(4-) + ETF-Oxidized + PROTON cy → 2,3-trans-enoyl CoA + ETF-Reduced in the cytosol. _ACYLCOADEHYDROG_RXN_Teas, encoded by G6105.
- 2,3-trans-enoyl CoA + H2O → (S)-3-Hydroxyacyl-CoA in the cytosol. _ENOYL_COA_HYDRAT_RXN_Teas, encoded by G-9338 or AT4G29010 or HS03720 or HS05132 or G1G01-2277 or G7212 or EG10279.
- (3R)-3-Hydroxyacyl-CoA ⇌ (S)-3-Hydroxyacyl-CoA in the cytosol. _OHBUTYRYL_COA_EPIM_RXN_Teas, encoded by G-9338 or G1G01-2277 or G7212 or EG10279.
- (S)-3-Hydroxyacyl-CoA + NAD+ → 3-Oxoacyl-CoA + NADH + PROTON cy in the cytosol. _OHACYL_COA_DEHYDROG_RXN_Teas, encoded by G-9338 or HS01071 or HS06563 or HS03720 or AT3G06860 or G1G01-2277 or G7212 or EG10279.
- 3-Oxoacyl-CoA + CoA → 2,3,4-saturated fatty acyl CoA(4-) + Acetyl-CoA in the cytosol. _KETOACYLCOATHIOL_RXN_Teas, encoded by G-2292 or AT2G33150 or HS00752 or HS09539 or HS03991 or HS06436 or YIL160C or G1G01-2278 or G7213 or EG10278. Closed in the default model.
- Phosphate + Acetyl-CoA ⇌ Acetyl phosphate + CoA in the cytosol. _PHOSACETYLTRANS_RXN_Teas, encoded by G-102 or G-357 or G-228 or G-153 or G-2721 or G-9946 or G-10258 or G-12228 or STM2047 or GIO2-991 or EG20173 or G7288.
- 2-sulfoacetaldehyde + Phosphate ⇌ PROTON cy + Acetyl phosphate + Sulfite in the cytosol. _RXN_2364_Teas, encoded by XSC or G-2681 or G-2722 or G-2724 or G-12229.
- Saturated-Fatty-Acyl-ACPs + Malonyl-[acyl-carrier protein] + PROTON cy → 3-oxoacyl-[acyl-carrier-protein] + CO2 + Acyl carrier protein in the cytosol. _3_OXOACYL_ACP_SYNTH_RXN_Teas, encoded by AT5G46290 or EG10274 or EG12606. Closed in the default model.
- UDP-N-acetyl-D-glucosamine + (R)-3-Hydroxytetradecanoyl-[acyl-carrier protein] ⇌ UDP-3-O-(3-hydroxytetradecanoyl)-N-acetylglucosamine + Acyl carrier protein in the cytosol. _UDPNACETYLGLUCOSAMACYLTRANS_RXN_Teas, encoded by EG10545.
- (R)-3-Hydroxytetradecanoyl-[acyl-carrier protein] + UDP-3-O-[(3R)-3-hydroxytetradecanoyl]-alpha-D-glucosamine ⇌ UDP-2,3-bis(3-hydroxytetradecanoyl)glucosamine + Acyl carrier protein + PROTON cy in the cytosol. _UDPHYDROXYMYRGLUCOSAMNACETYLTRANS_RXN_Teas, encoded by EG10316.
- Cis-hexadec-9-enoyl-[acyl-carrier protein] (n-C16:1) + Malonyl-[acyl-carrier protein] + PROTON cy ⇌ 3-oxo-cis-vaccenoyl-ACPs + CO2 + Acyl carrier protein in the cytosol. _231179_RXN_Teas, encoded by EG12606.
- 3-oxo-cis-vaccenoyl-ACPs + NADPH + PROTON cy ⇌ (R)-3-hydroxy-cis-vacc-11-enoyl-[acyl-carrier protein] + NADP+ in the cytosol. _RXN_9556_Teas, encoded by EG11318.
- (R)-3-hydroxy-cis-vacc-11-enoyl-[acyl-carrier protein] ⇌ a ( 2-trans-11-cis)-octadeca-2,11-dienoyl-[acyl-carrier protein] + H2O in the cytosol. _RXN_9557_Teas, encoded by EG11284.
- Octadecanoyl-ACP (n-C18:0ACP) + H2O ⇌ Octadecanoate (n-C18:0) + Acyl carrier protein + PROTON cy in the cytosol. _RXN_9548_Teas, no gene assigned.
- Palmitoyl-ACP (n-C16:0ACP) + Malonyl-[acyl-carrier protein] + PROTON cy ⇌ 3-Ketostearoyl-[acp] + CO2 + Acyl carrier protein in the cytosol. _RXN_9632_Teas, encoded by G-10790 or G185E-6762.
- 3-Ketostearoyl-[acp] + NADPH + PROTON cy ⇌ (R)-3-Hydroxyoctadecanoyl-[acyl-carrier protein] + NADP+ in the cytosol. _RXN_9633_Teas, encoded by AT1G24360 or G185E-6762.
- (R)-3-Hydroxyoctadecanoyl-[acyl-carrier protein] ⇌ Trans-octadec-2-enoyl-[acyl-carrier protein] + H2O in the cytosol. _RXN_9634_Teas, encoded by G185E-6762.
- Trans-octadec-2-enoyl-[acyl-carrier protein] + NADH + PROTON cy ⇌ Octadecanoyl-ACP (n-C18:0ACP) + NAD+ in the cytosol. _RXN_9635_Teas, encoded by G-10792 or G185E-6762.
- Octadecanoyl-ACP (n-C18:0ACP) + Malonyl-CoA + PROTON cy ⇌ 3-oxo-arachidoyl-ACPs + CO2 + CoA in the cytosol. _RXN1G_368_Teas, encoded by G185E-6762.
- 3-oxo-arachidoyl-ACPs + NADPH + PROTON cy ⇌ R-3-hydroxyarachidoyl-ACPs + NADP+ in the cytosol. _RXN1G_349_Teas, encoded by G185E-6762.
- R-3-hydroxyarachidoyl-ACPs ⇌ a trans-eicos-2-enoyl-[acp] + H2O in the cytosol. _RXN1G_320_Teas, encoded by G185E-6762.
- a trans-eicos-2-enoyl-[acp] + NADH + PROTON cy ⇌ Arachidoyl-ACPs + NAD+ in the cytosol. _RXN1G_395_Teas, encoded by G185E-6762.
- Arachidoyl-ACPs + Malonyl-CoA + PROTON cy ⇌ 3-oxo-behenoyl-ACPs + CO2 + CoA in the cytosol. _RXN1G_445_Teas, encoded by G185E-6762.
- 3-oxo-behenoyl-ACPs + NADPH + PROTON cy ⇌ R-3-hydroxybehenoyl-ACPs + NADP+ in the cytosol. _RXN1G_469_Teas, encoded by G185E-6762.
- R-3-hydroxybehenoyl-ACPs ⇌ a trans-docos-2-enoyl-[acp] + H2O in the cytosol. _RXN1G_363_Teas, encoded by G185E-4778 or G185E-4777 or G185E-6762.
- a trans-docos-2-enoyl-[acp] ⇌ a cis-docos-3-enoyl-[acp] in the cytosol. _RXN1G_30_Teas, encoded by G185E-5309 or G185E-5308.
- a cis-docos-3-enoyl-[acp] + Malonyl-[acyl-carrier protein] + PROTON cy ⇌ a cis-delta5-3-oxo-C24:1-[acp] + Acyl carrier protein + CO2 in the cytosol. _RXN1G_26_Teas, encoded by G185E-6461.
- Cis-hexadec-9-enoyl-[acyl-carrier protein] (n-C16:1) + H2O ⇌ 16:1 + Acyl carrier protein + PROTON cy in the cytosol. _RXN_9550_Teas, encoded by AT1G08510 or EG11542.
- Cis-dodec-5-enoyl-[acyl-carrier protein] (n-C12:1) + Malonyl-[acyl-carrier protein] + PROTON cy ⇌ 3-oxo-cis-D7-tetradecenoyl-ACPs + Acyl carrier protein + CO2 in the cytosol. _RXN_10654_Teas, encoded by EG10274.
- 3-oxo-cis-D7-tetradecenoyl-ACPs + NADPH + PROTON cy ⇌ 3-hydroxy-cis-D7-tetraecenoyl-ACPs + NADP+ in the cytosol. _RXN_10655_Teas, encoded by EG11318.
- 3-hydroxy-cis-D7-tetraecenoyl-ACPs ⇌ a (2E,7Z)-tetradeca-2,7-dienoyl-[acp] + H2O in the cytosol. _RXN_10656_Teas, encoded by EG11284.
- a (2E,7Z)-tetradeca-2,7-dienoyl-[acp] + NADH + PROTON cy ⇌ Cis-Delta7-tetradecenoyl-ACPs + NAD+ in the cytosol. _RXN_10657_Teas, encoded by EG11528.
- Cis-Delta7-tetradecenoyl-ACPs + Malonyl-[acyl-carrier protein] + PROTON cy ⇌ 3-oxo-cis-D9-hexadecenoyl-ACPs + Acyl carrier protein + CO2 in the cytosol. _RXN_10658_Teas, encoded by EG10274.
- 3-oxo-cis-D9-hexadecenoyl-ACPs + NADPH + PROTON cy ⇌ 3-hydroxy-cis-D9-hexaecenoyl-ACPs + NADP+ in the cytosol. _RXN_10659_Teas, encoded by EG11318.
- 3-hydroxy-cis-D9-hexaecenoyl-ACPs ⇌ Trans-3-cis-9-palmitoleoyl-[acyl-carrier protein] + H2O in the cytosol. _RXN_10660_Teas, encoded by EG11284.
- Trans-3-cis-9-palmitoleoyl-[acyl-carrier protein] + NADH + PROTON cy ⇌ Cis-hexadec-9-enoyl-[acyl-carrier protein] (n-C16:1) + NAD+ in the cytosol. _RXN_10661_Teas, encoded by EG11528.
- Pimeloyl-[acyl-carrier protein] + L-Alanine + PROTON cy ⇌ 8-Amino-7-oxononanoate + CO2 + Acyl carrier protein in the cytosol. _RXN_11484_Teas, encoded by G-318 or EG10121.
- (S)-S-adenosyl-L-methionine + 8-Amino-7-oxononanoate → S-Adenosyl-4-methylthio-2-oxobutanoate + (7R,8S)-7,8-diaminononanoic acid in the cytosol. _DAPASYN_RXN_Teas, encoded by G-12146 or EG10117.
- (7R,8S)-7,8-diaminononanoic acid + CO2 + ATP ⇌ (+)-dethiobiotin + Phosphate + ADP + 3 PROTON cy in the cytosol. _DETHIOBIOTIN_SYN_RXN_Teas, encoded by EG10120 or G-300.
- (S)-S-adenosyl-L-methionine + S-sulfanyl-[sulfur acceptor] + (+)-dethiobiotin + 2 Reduced ferredoxin + PROTON cy → Unsulfurated-Sulfur-Acceptors + 6-[(4R,5R)-2-oxo-5-(sulfanylmethyl)imidazolidin-4-yl]hexanoic acid + 5'-Deoxyadenosine + L-Methionine + 2 Oxidized ferredoxin in the cytosol. _RXN_17472_Teas, encoded by G-80657 or G-301 or AT2G43360 or EG10118.
- (S)-S-adenosyl-L-methionine + L-Tyrosine + NADPH ⇌ Dehydroglycine + P-Cresol + 5'-Deoxyadenosine + L-Methionine + NADP+ + PROTON cy in the cytosol. _RXN_11319_Teas, encoded by EG11590.
- (S)-S-adenosyl-L-methionine + De-hypoxanthine futalosine ⇌ Cyclic de-hypoxanthine futalosine + L-Methionine + 5'-Deoxyadenosine + PROTON cy in the cytosol. _RXN_10620_Teas, encoded by G-11331 or G-17732 or G-17740 or G-17741 or G-17744.
- (S)-S-adenosyl-L-methionine + 1-O-(methylphosphinato)-5-O-phosphonato-alpha-D-ribofuranose + A(H2) ⇌ 5-phosphonato-alpha-D-ribose cyclic-1,2-phosphate + Methane + 5'-Deoxyadenosine + L-Methionine + PROTON cy + A in the cytosol. _RXN0_6734_Teas, encoded by EG10719.
- D-Gluconate + A → 2-Dehydro-D-gluconate + A(H2) in the cytosol. _GLUCONATE_2_DEHYDROGENASE_RXN_Teas, encoded by G-15999 or G-15998 or G-15997 or G-15994 or G-15995 or G-15996.
- 2-Dehydro-D-gluconate + ATP → PROTON cy + 6-Phospho-2-dehydro-D-gluconate + ADP in the cytosol. _DEHYDOGLUCONOKINASE_RXN_Teas, no gene assigned.
- 3-oxoacyl-[acyl-carrier-protein] + NADPH + PROTON cy ⇌ (3R)-3-Hydroxyacyl-[acyl-carrier protein] + NADP+ in the cytosol. _3_OXOACYL_ACP_REDUCT_RXN_Teas, encoded by AT1G24360 or G-12256 or YKL055C or EG11318.
- (3R)-3-Hydroxyacyl-[acyl-carrier protein] ⇌ trans-2,3-Dehydroacyl-[acyl-carrier protein] + H2O in the cytosol. _3_HYDROXYDECANOYL_ACP_DEHYDR_RXN_Teas, encoded by G66-33210 or G3O-31118 or EG11284 or EG10273.
- trans-2,3-Dehydroacyl-[acyl-carrier protein] + NADH + PROTON cy ⇌ Saturated-Fatty-Acyl-ACPs + NAD+ in the cytosol. _ENOYL_ACP_REDUCT_NADH_RXN_Teas, encoded by G-10792 or G-15302 or G-15301 or EG11528.
- NADPH + trans-2,3-Dehydroacyl-[acyl-carrier protein] + PROTON cy ⇌ Saturated-Fatty-Acyl-ACPs + NADP+ in the cytosol. _ENOYL_ACP_REDUCT_NADPH_RXN_Teas, encoded by BSU08650 or G3O-29006 or EG11528.
- PROTON cy + Formate → CO2 + H2 in the cytosol. _FHLMULTI_RXN_Teas, encoded by EG10285 or EG10478 or EG10475 or EG10480 or EG10479 or EG10476 or EG10477. Closed in the default model.
- PROTON cy + NADH + D-Tagaturonate ⇌ NAD+ + D-Altronate in the cytosol. _ALTRO_OXIDOREDUCT_RXN_Teas, encoded by EG11065.
- D-Altronate → H2O + 2-Dehydro-3-deoxy-D-gluconate in the cytosol. _ALTRODEHYDRAT_RXN_Teas, encoded by EG12734.
- 2-Dehydro-3-deoxy-D-gluconate + ATP → PROTON cy + 2-Dehydro-3-deoxy-D-gluconate 6-phosphate + ADP in the cytosol. _DEOXYGLUCONOKIN_RXN_Teas, encoded by G-3767 or G-12013 or G-15926 or G-15949 or G-44177 or EG12253.
- 2-Dehydro-3-deoxy-D-gluconate 6-phosphate → Glyceraldehyde 3-phosphate + Pyruvate in the cytosol. _KDPGALDOL_RXN_Teas, encoded by G-3765 or G-3788 or G-12014 or G-17632 or G-44178 or EG10256.
- PROTON cy + Pyruvate + Glyceraldehyde 3-phosphate → 1-deoxy-D-xylulose 5-phosphate + CO2 in the cytosol. _DXS_RXN_Teas, encoded by AT4G15560 or G-12458 or BSU24270 or G6237.
- 1-deoxy-D-xylulose 5-phosphate + NADPH + PROTON cy ⇌ 2-C-methyl-D-erythritol 4-phosphate + NADP+ in the cytosol. _DXPREDISOM_RXN_Teas, encoded by AT5G62790 or G-12152 or G-12459 or G-17894 or EG12715.
- PROTON cy + 2-C-methyl-D-erythritol 4-phosphate + CTP ⇌ 4-(cytidine 5'-diphospho)-2-C-methyl-D-erythritol + Diphosphate in the cytosol. _27760_RXN_Teas, encoded by AT2G02500 or G7423.
- 4-(cytidine 5'-diphospho)-2-C-methyl-D-erythritol + ATP ⇌ PROTON cy + 2-phospho-4-(cytidine 5'-diphospho)-2-C-methyl-D-erythritol + ADP in the cytosol. _271148_RXN_Teas, encoded by G-9274 or EG11294.
- 2-phospho-4-(cytidine 5'-diphospho)-2-C-methyl-D-erythritol ⇌ 2-C-methyl-D-erythritol 2,4-cyclodiphosphate + CMP in the cytosol. _RXN0_302_Teas, encoded by AT1G63970 or EG11816.
- 2-C-methyl-D-erythritol 2,4-cyclodiphosphate + Flavodoxin (reduced) - obsolete → 1-hydroxy-2-methyl-2-(E)-butenyl 4-diphosphate + Flavodoxin (oxidized) - obsolete + H2O + PROTON cy in the cytosol. _RXN_15878_Teas, encoded by EG10370.
- 1-hydroxy-2-methyl-2-(E)-butenyl 4-diphosphate + 2 PROTON cy + 2 Reduced ferredoxin → Isopentenyl diphosphate + 2 Oxidized ferredoxin + H2O in the cytosol. _ISPH2_RXN_Teas, encoded by AT4G34350 or EG11081.
- Isopentenyl diphosphate ⇌ Dimethylallyl diphosphate in the cytosol. _IPPISOM_RXN_Teas, encoded by G-80645 or G-80641 or YPL117C or AT5G16440 or AT3G02780 or G-11191 or HS07522 or HS00895 or G7508.
- Dimethylallyl diphosphate + Isopentenyl diphosphate → Geranyl diphosphate + Diphosphate in the cytosol. _GPPSYN_RXN_Teas, encoded by YJL167W or G-9077 or AT5G47770 or G-9296 or G-9295 or AT2G34630 or GGPS1-C or HS07859 or HS08528 or G-11193 or G-15524 or G-15939 or G-15940 or G-17857 or G-43989 or G-44303 or EG10508.
- Geranyl diphosphate + Isopentenyl diphosphate → Farnesyl diphosphate + Diphosphate in the cytosol. _FPPSYN_RXN_Teas, encoded by YJL167W or AT4G17190 or G-9077 or G-9269 or AT5G47770 or GGPS1-C or SGN-U313326 or HS07859 or HS08528 or G-11193 or G185E-7675 or G-44224 or G-44303 or EG10508.
- 5 Isopentenyl diphosphate + Farnesyl diphosphate → All-trans-Octaprenyl diphosphate + 5 Diphosphate in the cytosol. _RXN_8992_Teas, encoded by EG10017.
- All-trans-Octaprenyl diphosphate + 4-Hydroxybenzoate → 3-Octaprenyl-4-hydroxybenzoate + Diphosphate in the cytosol. _4OHBENZOATE_OCTAPRENYLTRANSFER_RXN_Teas, encoded by EG11370.
- PROTON cy + 3-Octaprenyl-4-hydroxybenzoate → 2-Octaprenylphenol + CO2 in the cytosol. _3_OCTAPRENYL_4_OHBENZOATE_DECARBOX_RXN_Teas, encoded by G-44163 or EG11396.
- 2-Octaprenylphenol + O2 + NADPH + PROTON cy → 2-Octaprenyl-6-hydroxyphenol + H2O + NADP+ in the cytosol. _2_OCTAPRENYLPHENOL_HYDROX_RXN_Teas, encoded by G-55024 or EG11333.
- 1.615e-07 Thiamine diphosphate [cytosol] + 1.615e-07 Riboflavin [cytosol] + 6.3e-11 Adenosylcobalamin [cytosol] + 2.2e-07 Ubiquinol [intramembrane] + 3.38667e-07 CoA [cytosol] + 2.2e-07 FMN [cytosol] + 2.21e-07 10-Formyltetrahydrofolate [cytosol] + 2.21e-07 FAD [cytosol] + 2.2e-07 Reduced glutathione [cytosol] + 2.23e-07 2-Octaprenylphenol [cytosol] + 2.23e-07 5,10-Methylenetetrahydrofolate [cytosol] + 2.23e-07 Pyridoxal 5'-phosphate [cytosol] + 2.21e-07 (S)-S-adenosyl-L-methionine [cytosol] + 2.23e-07 5,6,7,8-Tetrahydrofolate [cytosol] + 1e-07 Menaquinol [intramembrane] + 2.2e-07 Protoheme [cytosol] → Cofactors [cytosol]. _BM_Cofactors_Teas, no gene assigned.
- PROTON cy + All-trans-Octaprenyl diphosphate + 1,4-dihydroxy-6-naphthoate → 2-Demethylmenaquinol 8 + Diphosphate + CO2 in the cytosol. _RXN_10623_Teas, no gene assigned.
- 8 Isopentenyl diphosphate + Farnesyl diphosphate → 8 Diphosphate + Di trans poly cis Undecaprenyl diphosphate in the cytosol. _RXN_8999_Teas, encoded by G6092.
- Di trans poly cis Undecaprenyl diphosphate + H2O → PROTON cy + (2Z,6Z,10Z,14Z,18Z,22Z,26Z,30Z,34E,38E)-3,7,11,15,19,23,27,31,35,39,43-undecamethyltetratetraconta-2,6,10,14,18,22,26,30,34,38,42-undecaen-1-yl phosphate + Phosphate in the cytosol. _UNDECAPRENYL_DIPHOSPHATASE_RXN_Teas, encoded by EG11665 or EG10705 or G6439.
- UDP-N-acetylmuramoyl-L-alanyl-D-glutamyl-meso-2,6-diaminopimeloyl-D-alanyl-D-alanine + (2Z,6Z,10Z,14Z,18Z,22Z,26Z,30Z,34E,38E)-3,7,11,15,19,23,27,31,35,39,43-undecamethyltetratetraconta-2,6,10,14,18,22,26,30,34,38,42-undecaen-1-yl phosphate ⇌ Undecaprenyl-diphospho-N-acetylmuramoyl-L-alanyl-D-glutamyl-meso-2,6-diaminopimeloyl-D-alanyl-D-alanine + UMP in the cytosol. _PHOSNACMURPENTATRANS_RXN_Teas, encoded by EG10604.
- Undecaprenyl-diphospho-N-acetylmuramoyl-L-alanyl-D-glutamyl-meso-2,6-diaminopimeloyl-D-alanyl-D-alanine + UDP-N-acetyl-D-glucosamine ⇌ PROTON cy + C6 + UDP in the cytosol. _NACGLCTRANS_RXN_Teas, encoded by EG10623.
- PROTON cy + 1-O-phosphono-alpha-D-glucopyranose + ATP → ADPglucose + Diphosphate in the cytosol. _GLUC1PADENYLTRANS_RXN_Teas, encoded by G-1243 or G-1242 or G-1302 or G-1301 or GIO2-1211 or GIO2-230 or G185E-5383 or G-55148 or EG10379.
- ADPglucose ⇌ 1,4-alpha-D-glucan + ADP in the cytosol. _GLYCOGENSYN_RXN_Teas, encoded by G-1321 or G-1322 or GIO2-1735 or AT5G24300 or EG10377.
- 1,4-alpha-D-glucan → Glycogen in the cytosol. _GLYCOGEN_BRANCH_RXN_Teas, encoded by EG10378.
- Glycogen + Phosphate → CPD0-971 + 1-O-phosphono-alpha-D-glucopyranose in the cytosol. _GLYCOPHOSPHORYL_RXN_Teas, encoded by YPR160W or G-14902 or HS02178 or HS02099 or HS00949 or EG10380. Closed in the default model.
- CPD0-971 + H2O → Maltotetraose + CPD0-1027 in the cytosol. _RXN0_5146_Teas, encoded by EG10381.
- CPD0-1027 + Phosphate ⇌ Amylotriose + 1-O-phosphono-alpha-D-glucopyranose in the cytosol. _RXN_21092_Teas, encoded by EG10560.
- 1-O-phosphono-alpha-D-glucopyranose ⇌ D-Glucose 6-phosphate in the cytosol. _PHOSPHOGLUCMUT_RXN_Teas, encoded by EG12144 or G185E-7330 or G-43921 or G-12038 or YKL127W or YMR105C or AT5G51820 or HS09924 or HS01335 or G-4642 or G-4541 or G-1241 or G-80688.
- D-Glucose 6-phosphate + NADP+ → 6-phospho-D-glucono-1,5-lactone + NADPH + PROTON cy in the cytosol. _GLU6PDEHYDROG_RXN_Teas, encoded by G-9944 or YNL241C or HS08467 or G-3206 or EG11221.
- 6-phospho-D-glucono-1,5-lactone + H2O → PROTON cy + 6-Phospho-D-gluconate in the cytosol. _6PGLUCONOLACT_RXN_Teas, encoded by AT5G24400 or HS05370 or HS00614 or G6397.
- 6-Phospho-D-gluconate + NAD+ → D-Ribulose 5-phosphate + CO2 + NADH in the cytosol. _RXN_3341_Teas, encoded by G-3221 or G-9942.
- D-Ribulose 5-phosphate → PROTON cy + Formate + 3,4-dihydroxy-2-butanone 4-phosphate in the cytosol. _DIOHBUTANONEPSYN_RXN_Teas, encoded by G-11172 or G-11178 or AT5G64300 or EG10465.
- 4-(1-D-Ribitylamino)-5-aminouracil + 3,4-dihydroxy-2-butanone 4-phosphate → 6,7-Dimethyl-8-(1-D-ribityl)lumazine + PROTON cy + Phosphate + 2 H2O in the cytosol. _LUMAZINESYN_RXN_Teas, encoded by YOL143C or G-11173 or G-11176 or AT2G44050 or EG11322.
- 2 6,7-Dimethyl-8-(1-D-ribityl)lumazine + PROTON cy → 4-(1-D-Ribitylamino)-5-aminouracil + Riboflavin in the cytosol. _RIBOFLAVIN_SYN_RXN_Teas, encoded by YBR256C or G-11171 or G-11175 or AT2G20690 or EG11406.
- Riboflavin + ATP ⇌ FMN + ADP + PROTON cy in the cytosol. _RIBOFLAVINKIN_RXN_Teas, encoded by YDR236C or G-11174 or AT4G21470 or HS05938 or EG11079.
- FMN + ATP + PROTON cy ⇌ FAD + Diphosphate in the cytosol. _FADSYN_RXN_Teas, encoded by YDL045C or G-11174 or AT4G21470 or HS08520 or G-12754 or EG11079.
- FMN + NADH + 2 PROTON cy ⇌ Reduced FMN + NAD+ in the cytosol. _FMNREDUCT_RXN_Teas, encoded by G-10077 or G-14969 or EG10334.
- Reduced FMN + O2 ⇌ 5,6-Dimethylbenzimidazole + D-Erythrose 4-phosphate + 2,4,5,6-pyrimidinetetrol in the cytosol. _RXN_8771_Teas, encoded by G-10023.
- Nicotinate D-ribonucleotide + 5,6-Dimethylbenzimidazole → N1-(5-Phospho-alpha-D-ribosyl)-5,6-dimethylbenzimidazole + Nicotinate + PROTON cy in the cytosol. _DMBPPRIBOSYLTRANS_RXN_Teas, encoded by G-10055 or G-10080 or G-44074 or G-44075.
- Adenosine-GDP-cobinamide + N1-(5-Phospho-alpha-D-ribosyl)-5,6-dimethylbenzimidazole ⇌ AdoCbl-5'P + GMP + PROTON cy in the cytosol. _COBALAMIN5PSYN_RXN_Teas, encoded by G-10053 or G-503 or G-11345 or EG12150.
- AdoCbl-5'P + H2O ⇌ Adenosylcobalamin + Phosphate in the cytosol. _RXN_8770_Teas, encoded by G-10054 or G-11342 or G-11341 or G6349.
- GMP + H2O → Guanosine + Phosphate in the cytosol. _RXN_7609_Teas, encoded by HS01216 or G3O-30218 or G7742.
- Guanosine + Phosphate ⇌ Guanine + Alpha-D-Ribose 1-phosphate in the cytosol. _RXN0_5199_Teas, encoded by HS02151 or G-44360 or G85 or EG10222 or EG12159.
- PROTON cy + H2O + Guanine → Ammonia + Xanthine in the cytosol. _GUANINE_DEAMINASE_RXN_Teas, encoded by HS04276 or G-17949 or G7502.
- Xanthine + NAD+ + H2O → Urate + NADH + PROTON cy in the cytosol. _RXN0_901_Teas, encoded by G-11600 or AT4G34890 or G-10707 or HS08270 or G7487 or G7486 or G7485.
- Coproporphyrinogen III + O2 + 2 PROTON cy → 2 CO2 + Protoporphyrinogen IX + 2 H2O in the cytosol. _RXN0_1461_Teas, encoded by G-9034 or AT1G03475 or G-9144 or HS01369 or EG12189.
- 3 O2 + Protoporphyrinogen IX → 3 Hydrogen peroxide + Protoporphyrin in the cytosol. _PROTOPORGENOXI_RXN_Teas, encoded by AT4G01690 or G-9139 or HS07011 or G-15222 or EG11485.
- Protoporphyrin + Fe2+ → Protoheme + 2 PROTON cy in the cytosol. _PROTOHEMEFERROCHELAT_RXN_Teas, encoded by G-9035 or G-14831 or HS00891 or G7266 or EG11735 or EG10431.
- 4 PROTON cy + Uroporphyrinogen III → 4 CO2 + Coproporphyrinogen III in the cytosol. _UROGENDECARBOX_RXN_Teas, encoded by G-9033 or G-9152 or G-11371 or HS04993 or BSU10120 or EG11543.
- Coproporphyrinogen III + 2 (S)-S-adenosyl-L-methionine → 2 CO2 + 2 5'-Deoxyadenosine + 2 L-Methionine + Protoporphyrinogen IX in the cytosol. _HEMN_RXN_Teas, encoded by G-44425 or EG11836.
- (S)-S-adenosyl-L-methionine + 5-Aminoimidazole ribonucleotide ⇌ 4-Amino-2-methyl-5-phosphomethylpyrimidine + 5'-Deoxyadenosine + L-Methionine + Formate + Carbon monoxide + 3 PROTON cy in the cytosol. _PYRIMSYN1_RXN_Teas, encoded by AT2G29630 or G-11356 or BSU08790 or EG11585.
- 4-Amino-2-methyl-5-phosphomethylpyrimidine + ATP ⇌ 2-Methyl-4-amino-5-hydroxymethylpyrimidine diphosphate + ADP in the cytosol. _PYRIMSYN3_RXN_Teas, encoded by AT1G22940 or BSU11710 or G3O-33466 or G3O-34143 or G7135.
- (2R,5Z)-4-methyl-5-[2-(phosphonatooxy)ethylidene]-2,5-dihydro-1,3-thiazole-2-carboxylate + 2-Methyl-4-amino-5-hydroxymethylpyrimidine diphosphate + 2 PROTON cy ⇌ Thiamin monophosphate + CO2 + Diphosphate in the cytosol. _RXN_12611_Teas, encoded by EG11586.
- Thiamin monophosphate + ATP → Thiamine diphosphate + ADP in the cytosol. _THI_P_KIN_RXN_Teas, encoded by BSU05900 or G6234.
- 2 Fe4S4(+) + 6-hydroxymethyl dihydropterin + A(H2) + 2 1-{4-[(6S,6aR,7R)-3-amino-6,7-dimethyl-1-oxo-1,2,5,6,6a,7-hexahydroimidazo[1,5-f]pteridin-8(9H)-yl]phenyl}-1-deoxy-5-O-(5-O-{[(1S)-1,3-dicarboxypropoxy](hydroxy)phosphoryl}-alpha-D-ribofuranosyl)-D-ribitol + 2 (S)-S-adenosyl-L-methionine ⇌ 2 Fe4S4(2+) + A + 2 5'-Deoxyadenosine + 2 7,8-dihydromethanopterin + 2 2-amino-6-[1-hydroxyethyl]-7-methyl-7,8-dihydropterin + 2 L-Methionine in the cytosol. _RXN_15732_Teas, encoded by G-34504.
- 1-Octanol + A ⇌ Octanal + A(H2) in the cytosol. _R221_RXN_Teas, encoded by G-111.
- Octanal + NAD+ + H2O → Octanoate (n-C8:0) + NADH + 2 PROTON cy in the cytosol. _R222_RXN_Teas, encoded by HS01061 or HS06992 or G-112.
- Octanoate (n-C8:0) + ATP + CoA ⇌ Octanoyl-CoA (n-C8:0CoA) + AMP + Diphosphate in the cytosol. _R223_RXN_Teas, encoded by G-113 or G-14690 or YER015W.
- Octanoyl-CoA (n-C8:0CoA) + Malonyl-[acyl-carrier protein] + PROTON cy → 3-Oxodecanoyl-[acyl-carrier protein] + CO2 + CoA in the cytosol. _RXN_13613_Teas, encoded by G-15305.
- Octanoyl-ACP (n-C8:0ACP) + Malonyl-[acyl-carrier protein] + PROTON cy ⇌ 3-Oxodecanoyl-[acyl-carrier protein] + CO2 + Acyl carrier protein in the cytosol. _RXN_9527_Teas, encoded by AT5G46290 or G185E-6762 or EG10274.
- 3-Oxodecanoyl-[acyl-carrier protein] + NADPH + PROTON cy ⇌ (R)-3-Hydroxydecanoyl-[acyl-carrier protein] + NADP+ in the cytosol. _RXN_9528_Teas, encoded by AT1G24360 or G185E-6762 or HS03575 or HS07256.
- (R)-3-Hydroxydecanoyl-[acyl-carrier protein] ⇌ Trans-Dec-2-enoyl-[acyl-carrier protein] + H2O in the cytosol. _RXN_9655_Teas, encoded by G185E-6762 or G-44021 or G66-33210 or EG11284 or EG10273.
- Trans-Dec-2-enoyl-[acyl-carrier protein] ⇌ Cis-delta-3-decenoyl-ACPs in the cytosol. _53314_RXN_Teas, encoded by G-44020 or G-44021 or HP0773 or EG10273.
- Cis-delta-3-decenoyl-ACPs + Malonyl-[acyl-carrier protein] + PROTON cy ⇌ a (5Z)-3-oxo-dodec-5-enoyl-[acp] + Acyl carrier protein + CO2 in the cytosol. _RXN0_2141_Teas, encoded by G-44022 or HP0558 or EG10274.
- Malonyl-[acp] methyl ester + Malonyl-[acyl-carrier protein] + PROTON cy ⇌ 3-Ketoglutaryl-[acp] methyl ester + CO2 + Acyl carrier protein in the cytosol. _RXN_11474_Teas, no gene assigned.
- 3-Ketoglutaryl-[acp] methyl ester + NADPH + PROTON cy ⇌ 3-Hydroxyglutaryl-[acyl-carrier protein] methyl ester + NADP+ in the cytosol. _RXN_11476_Teas, encoded by EG11318.
- 3-Hydroxyglutaryl-[acyl-carrier protein] methyl ester ⇌ Enoylglutaryl-[acyl-carrier protein] methyl ester + H2O in the cytosol. _RXN_11477_Teas, encoded by EG11284.
- Enoylglutaryl-[acyl-carrier protein] methyl ester + NADH + PROTON cy ⇌ Glutaryl-[acyl-carrier protein] methyl ester + NAD+ in the cytosol. _RXN_11478_Teas, encoded by EG11528.
- Glutaryl-[acyl-carrier protein] methyl ester + Malonyl-[acyl-carrier protein] + PROTON cy ⇌ 3-Ketopimeloyl-[acp] methyl ester + CO2 + Acyl carrier protein in the cytosol. _RXN_11479_Teas, encoded by EG10274.
- 3-Ketopimeloyl-[acp] methyl ester + NADPH + PROTON cy ⇌ 3-Hydroxypimeloyl-[acyl-carrier protein] methyl ester + NADP+ in the cytosol. _RXN_11480_Teas, encoded by EG11318.
- 3-Hydroxypimeloyl-[acyl-carrier protein] methyl ester ⇌ Enoylpimeloyl-[acyl-carrier protein] methyl ester + H2O in the cytosol. _RXN_11481_Teas, encoded by EG11284.
- Enoylpimeloyl-[acyl-carrier protein] methyl ester + NADH + PROTON cy ⇌ Pimeloyl-[acyl-carrier protein] methyl ester + NAD+ in the cytosol. _RXN_11482_Teas, encoded by EG11528.
- Pimeloyl-[acyl-carrier protein] methyl ester + H2O ⇌ Pimeloyl-[acyl-carrier protein] + Methanol + PROTON cy in the cytosol. _RXN_11483_Teas, encoded by G-58840 or G-15494 or G-15495 or G-17965 or HP0287 or EG10122.
- Methanol + NAD+ → PROTON cy + Formaldehyde + NADH in the cytosol. _METHANOL_DEHYDROGENASE_RXN_Teas, encoded by G-12006 or G18NG-12424 or G3O-32155.
- Formaldehyde + 5,6,7,8-Tetrahydrofolate → 5,10-Methylenetetrahydrofolate + H2O in the cytosol. _RXN_2881_Teas, no gene assigned.
- 3-Methyl-2-oxobutanoate + 5,10-Methylenetetrahydrofolate + H2O ⇌ 2-Dehydropantoate + 5,6,7,8-Tetrahydrofolate in the cytosol. _3_CH3_2_OXOBUTANOATE_OH_CH3_XFER_RXN_Teas, encoded by AT2G46110 or AT3G61530 or YBR176W or EG11675.
- PROTON cy + 2-Dehydropantoate + NADPH ⇌ (R)-Pantoate + NADP+ in the cytosol. _2_DEHYDROPANTOATE_REDUCT_RXN_Teas, encoded by G-16015 or EG10495 or G6239.
- Beta-Alanine + (R)-Pantoate + ATP → PROTON cy + (R)-Pantothenate + Diphosphate + AMP in the cytosol. _PANTOATE_BETA_ALANINE_LIG_RXN_Teas, encoded by G-7143 or AT5G48840 or YIL145C or EG11746.
- (R)-Pantothenate + ATP ⇌ PROTON cy + D-4'-Phosphopantothenate + ADP in the cytosol. _PANTOTHENATE_KIN_RXN_Teas, encoded by AT1G60440 or AT4G32180 or YDR531W or HS07852 or HS04372 or HS13177 or HS08249 or HP0862 or EG10922.
- D-4'-Phosphopantothenate + L-Cysteine + CTP → PROTON cy + N-((R)-4-Phosphopantothenoyl)-L-cysteine + Diphosphate + CMP in the cytosol. _P_PANTOCYSLIG_RXN_Teas, encoded by EG10004.
- 1-(5-Phosphoribosyl)-ATP + H2O ⇌ 1-(5-Phosphoribosyl)-AMP + Diphosphate + PROTON cy in the cytosol. _HISTPRATPHYD_RXN_Teas, encoded by G-80664 or G-217 or AT1G31860 or EG10451.
- 1-(5-Phosphoribosyl)-AMP + H2O ⇌ 1-(5-Phosphoribosyl)-5-[(5-phosphoribosylamino)methylideneamino]imidazole-4-carboxamide in the cytosol. _HISTCYCLOHYD_RXN_Teas, encoded by G-217 or AT1G31860 or EG10451.
- 1-(5-Phosphoribosyl)-5-[(5-phosphoribosylamino)methylideneamino]imidazole-4-carboxamide ⇌ 5-[(5-phospho-1-deoxyribulos-1-ylamino)methylideneamino]-1-(5-phosphoribosyl)imidazole-4-carboxamide in the cytosol. _PRIBFAICARPISOM_RXN_Teas, encoded by G-218 or AT2G36230 or EG10444.
- 5-[(5-phospho-1-deoxyribulos-1-ylamino)methylideneamino]-1-(5-phosphoribosyl)imidazole-4-carboxamide + L-Glutamine → PROTON cy + L-Glutamate + D-erythro-1-(Imidazol-4-yl)glycerol 3-phosphate + 5-Amino-1-(5-Phospho-D-ribosyl)imidazole-4-carboxamide in the cytosol. _GLUTAMIDOTRANS_RXN_Teas, encoded by EG10450 or EG10448 or AT4G26900 or G-219 or G-220.
- 5-Amino-1-(5-Phospho-D-ribosyl)imidazole-4-carboxamide + Formate + ATP → 5-Formamido-1-(5-phospho-D-ribosyl)imidazole-4-carboxamide + ADP + Phosphate in the cytosol. _RXN_10066_Teas, encoded by G-11182.
- D-erythro-1-(Imidazol-4-yl)glycerol 3-phosphate → 3-(Imidazol-4-yl)-2-oxopropyl phosphate + H2O in the cytosol. _IMIDPHOSDEHYD_RXN_Teas, encoded by G-211 or AT3G22425 or EG10445.
- H2O + N-Formimidoyl-L-glutamate ⇌ L-Glutamate + Formamide in the cytosol. _FORMIMINOGLUTAMASE_RXN_Teas, encoded by G-305.
- Glyoxylate + L-Glutamate → Glycine + 2-Oxoglutarate in the cytosol. _GLYCINE_AMINOTRANSFERASE_RXN_Teas, encoded by AGT1 or AT1G23310 or AT1G70580.
- L-Glutamate + LysW-L-glutamate 5-semialdehyde ⇌ LysW-L-ornithine + 2-Oxoglutarate in the cytosol. _RXN_15007_Teas, encoded by G-17815.
- PROTON cy + Ammonia + 2-Oxoglutarate + NADPH → L-Glutamate + H2O + NADP+ in the cytosol. _GLUTDEHYD_RXN_Teas, encoded by G-135 or YOR375C or YAL062W or G-10249 or EG10404 or EG10403 or EG10372.
- (2S)-2,3,4,5-tetrahydropyridine-2,6-dicarboxylate + L-Glutamate + H2O + PROTON cy → LL-2,6-Diaminoheptanedioate + 2-Oxoglutarate in the cytosol. _RXN_7737_Teas, encoded by AT4G33680 or G-12008.
- L-Tyrosine + 2-Oxoglutarate ⇌ 3-(4-Hydroxyphenyl)pyruvate + L-Glutamate in the cytosol. _TYROSINE_AMINOTRANSFERASE_RXN_Teas, encoded by HS06761 or G-9315 or G-11537 or YGL202W or G-27194 or YHR137W or G-58769 or G-272 or EG11040 or EG10096.
- L-Glutamate ⇌ (2S,3S)-2-amino-3-methylbutanedioate in the cytosol. _METHYLASPARTATE_MUTASE_RXN_Teas, encoded by G-681 or G-682 or G-9243 or G-12546 or G-12547.
- TRNA (Glu) + L-Glutamate + ATP → L-Glutamyl-tRNA(Glu) + Diphosphate + AMP in the cytosol. _GLURS_RXN_Teas, encoded by G-10660 or G-10739 or EG10407.
- L-Glutamyl-tRNA(Glu) + NADPH + PROTON cy → L-Glutamate 1-semialdehyde + NADP+ + TRNA (Glu) in the cytosol. _GLUTRNAREDUCT_RXN_Teas, encoded by AT1G09940 or AT1G58290 or EG10427.
- L-Glutamate 1-semialdehyde → 5-Amino-4-oxopentanoate in the cytosol. _GSAAMINOTRANS_RXN_Teas, encoded by AT5G63570 or G-10076 or EG10432.
- 2 5-Amino-4-oxopentanoate → Porphobilinogen + PROTON cy + 2 H2O in the cytosol. _PORPHOBILSYNTH_RXN_Teas, encoded by G-9030 or G-10084 or HS07501 or EG10428.
- 4 Porphobilinogen + H2O → 4 Ammonia + Hydroxymethylbilane in the cytosol. _OHMETHYLBILANESYN_RXN_Teas, encoded by AT5G08280 or G-9032 or HS07607 or EG10429.
- Hydroxymethylbilane ⇌ Uroporphyrinogen III + H2O in the cytosol. _UROGENIIISYN_RXN_Teas, encoded by AT2G26540 or HS07569 or EG10430.
- L-Histidinol + NAD+ ⇌ PROTON cy + (2S)-2-amino-3-(1H-imidazol-4-yl)propanal + NADH in the cytosol. _HISTOLDEHYD_RXN_Teas, encoded by EG10447.
- (2S)-2-amino-3-(1H-imidazol-4-yl)propanal + NAD+ + H2O → 2 PROTON cy + L-Histidine + NADH in the cytosol. _HISTALDEHYD_RXN_Teas, encoded by EG10447.
- L-Histidine ⇌ Ammonia + Urocanate in the cytosol. _HISTIDINE_AMMONIA_LYASE_RXN_Teas, encoded by G-9038 or G-9037 or HS01466.
- Urocanate + H2O → 3-(5-oxo-1,4-dihydroimidazol-4-yl)propanoic acid in the cytosol. _UROCANATE_HYDRATASE_RXN_Teas, encoded by G-303 or G-9042.
- 3-(5-oxo-1,4-dihydroimidazol-4-yl)propanoic acid + H2O ⇌ N-Formimidoyl-L-glutamate in the cytosol. _IMIDAZOLONEPROPIONASE_RXN_Teas, encoded by G-304 or G-9043.
- H2O + N-Formimidoyl-L-glutamate ⇌ Ammonia + N-Formyl-L-glutamate in the cytosol. _FORMIMINOGLUTAMATE_DEIMINASE_RXN_Teas, encoded by G-9040.
- N-Formyl-L-glutamate + H2O → L-Glutamate + Formate in the cytosol. _N_FORMYLGLUTAMATE_DEFORMYLASE_RXN_Teas, encoded by G-9041.
- N1-(5-Phospho-D-ribosyl)glycinamide + Formate + ATP → PROTON cy + N2-Formyl-N1-(5-phospho-D-ribosyl)glycinamide + ADP + Phosphate in the cytosol. _GARTRANSFORMYL2_RXN_Teas, encoded by G-11184 or EG11809.
- 2-iminiobutanoate + H2O + PROTON cy → 2-Oxobutanoate + Ammonia in the cytosol. _RXN_15123_Teas, encoded by STM4458.
- PROTON cy + Pyruvate + 2-Oxobutanoate ⇌ (S)-2-Aceto-2-hydroxybutanoate + CO2 in the cytosol. _ACETOOHBUTSYN_RXN_Teas, encoded by G-9238 or G-9236 or G-34518 or G-34519 or EG10501 or G8221 or EG10502 or EG10494 or EG10499 or EG10500.
- PROTON cy + (S)-2-Aceto-2-hydroxybutanoate + NADPH → (R)-2,3-Dihydroxy-3-methylpentanoate + NADP+ in the cytosol. _ACETOOHBUTREDUCTOISOM_RXN_Teas, encoded by G-34522 or EG10495.
- (R)-2,3-Dihydroxy-3-methylpentanoate → (S)-3-Methyl-2-oxopentanoate + H2O in the cytosol. _DIHYDROXYMETVALDEHYDRAT_RXN_Teas, encoded by G-9240 or G-9250 or G-34523 or EG10496.
- (S)-2-Aceto-2-hydroxybutanoate + NADH + PROTON cy → (R)-2,3-Dihydroxy-3-methylpentanoate + NAD+ in the cytosol. _RXN_16062_Teas, encoded by G-9239 or G-9251.
- Lipid A Disaccharide + ATP ⇌ PROTON cy + 2,3,2'3'-Tetrakis(beta-hydroxymyristoyl)-D-glucosaminyl-1,6-beta-D-glucosamine 1,4'-bisphosphate + ADP in the cytosol. _TETRAACYLDISACC4KIN_RXN_Teas, encoded by EG11409.
- CMP-3-deoxy-alpha-D-manno-octulosonic acid + 2,3,2'3'-Tetrakis(beta-hydroxymyristoyl)-D-glucosaminyl-1,6-beta-D-glucosamine 1,4'-bisphosphate ⇌ KDO-lipid IV(A) + CMP + PROTON cy in the cytosol. _KDOTRANS_RXN_Teas, encoded by G-11884 or G-11886 or EG10520.
- 2,3-Bis(3-hydroxytetradecanoyl)-beta-D-glucosaminyl 1-phosphate + UDP-2,3-bis(3-hydroxytetradecanoyl)glucosamine ⇌ PROTON cy + Lipid A Disaccharide + UDP in the cytosol. _LIPIDADISACCHARIDESYNTH_RXN_Teas, encoded by EG10546.
- 1-hydroxy-2-methyl-2-(E)-butenyl 4-diphosphate + 2 PROTON cy + 2 Reduced ferredoxin → Dimethylallyl diphosphate + 2 Oxidized ferredoxin + H2O in the cytosol. _RXN0_884_Teas, encoded by AT4G34350 or EG11081.
- Crotonoyl-CoA + 2 NADH + 2 Oxidized ferredoxin → Butanoyl-CoA + 2 NAD+ + 2 Reduced ferredoxin in the cytosol. _RXN_16834_Teas, no gene assigned.
- Acetyl-CoA + CO2 + PROTON cy + 2 Reduced ferredoxin → CoA + 2 Oxidized ferredoxin + Pyruvate in the cytosol. _PYRUFLAVREDUCT_RXN_Teas, encoded by G-9949 or G-227 or G-226 or G-225 or G-224 or G-9190 or G-9189 or G-9188 or G-9187 or G-9214 or G-9213 or G-9212 or G-9211 or G-9210 or G-9249 or G-9248 or G-9247 or G-9246 or G-10134 or G-11102 or G-11101 or G-11100 or G-11099 or GIO2-1744 or G-9244.
- Pyruvate + (S)-Methylmalonyl-CoA → Oxaloacetate + Propanoyl-CoA in the cytosol. _2131_RXN_Teas, encoded by G-14763 or G-14762 or G-14761.
- Oxaloacetate + ATP → CO2 + Phosphoenolpyruvate + ADP in the cytosol. _PEPCARBOXYKIN_RXN_Teas, encoded by AT4G37870 or G-15381 or EG10688.
- UDP-N-acetyl-D-glucosamine + Phosphoenolpyruvate ⇌ BEGZZYPUNCJHKP-DBYWSUQTSA-K + Phosphate in the cytosol. _UDPNACETYLGLUCOSAMENOLPYRTRANS_RXN_Teas, encoded by G185E-5489 or G-11844 or G-11845 or EG11358.
- PROTON cy + NADPH + BEGZZYPUNCJHKP-DBYWSUQTSA-K → NADP+ + NQBRVZNDBBMBLJ-MQTLHLSBSA-K in the cytosol. _UDPNACETYLMURAMATEDEHYDROG_RXN_Teas, encoded by G-9474 or G185E-4610 or EG11205.